SRR9274601.asm1 (Gibbons-Lab/2021_microbiome_course_data): Lipids
Organism: an organism or community that the file does not name
6 reactions and 8 genes.
The model file names no subsystems; reactions are grouped by the subsystem or pathway that their identifiers have in BiGG, VMH, KEGG or MetaCyc, so a group may be only a fragment of its pathway.

1. Acyl CoA dehydrogenase  decanoyl CoA (ACOAD4_1), EC 1.3.99.3
   Decanoyl CoA + NAD+ <=> Trans-Dec-2-enoyl-CoA + H+ + NADH  (cytosol)
   Genes: k141_199_21

2. Acyl CoA dehydrogenase  dodecanoyl CoA (ACOAD5_1)
   Dodecanoyl CoA n C120CoA + NAD+ <=> H+ + NADH + Trans Dodec 2 enoyl CoA  (cytosol)
   Genes: k141_199_21

3. 3 hydroxyacyl CoA dehydratase  3 hydroxydodecanoyl CoA (ECOAH5_1), EC 4.2.1.17, 4.2.1.74
   (S)-3-Hydroxydodecanoyl-CoA <=> H2O + Trans Dodec 2 enoyl CoA  (cytosol)
   Genes: k141_174_14

4. Acyl-CoA dehydrogenase (hexadecanoyl-CoA) (ACOAD7)
   NAD+ + Palmitoyl-CoA (n-C16:0CoA) <=> H+ + Trans-Hexadec-2-enoyl-CoA + NADH  (cytosol)
   Genes: k141_199_21

5. 3 hydroxyacyl CoA dehydratase  3 hydroxybutanoyl CoA (ECOAH1_1), EC 4.2.1.150, 4.2.1.17, 4.2.1.55
   S 3 Hydroxybutyryl CoA <=> Crotonoyl-CoA + H2O  (cytosol)
   Genes: k141_174_14

6. B-ketoacyl synthetase (n-C14:0) (KAS2), EC 2.3.1.41
   Acetyl-CoA + 17 H+ + 6 Malonyl CoA + 12 NADPH => 6 CO2 + 7 CoA + 5 H2O + 12 NADP+ + Tetradecanoate (n-C14:0)  (cytosol)
   Genes: (k141_117_53 and k141_277_25 and k141_281_86 and k141_7_91) or (k141_117_53 and k141_240_16 and k141_277_25 and k141_63_18 and k141_7_91)

Genes: k141_199_21, k141_174_14, k141_117_53, k141_277_25, k141_281_86, k141_7_91, k141_240_16, k141_63_18